One subsystem of ecModel_batch (SysBioChalmers/EnzymeConstrained_humanModels), a genome-scale metabolic model of Homo sapiens: 3089 reactions and 315 genes (part 8 of 13).

1673. Transport of Bile Acid, Sulfochenodeoxycholate, Active Transport
   ATP [cytosol] + H2O [cytosol] + sulfochenodeoxycholate [cytosol] => ADP [cytosol] + H+ [cytosol] + Pi [cytosol] + sulfochenodeoxycholate [extracellular]
   Genes: ABCC4

1674. Transport in via Sodium Symport into Extracellular Space
   Na+ [extracellular] + selenomethionine [extracellular] => Na+ [cytosol] + selenomethionine [cytosol]
   Genes: SLC38A1 or SLC38A2 or SLC22A5 or SLC6A14

1675. Transport (ATP-Dependent) into Extracellular Space
   5(S)-HEPE [cytosol] + ATP [cytosol] + H2O [cytosol] => ADP [cytosol] + H+ [cytosol] + Pi [cytosol] + 5(S)-HEPE [extracellular]
   Genes: ABCC1 or ABCC4

1676. Transport (ATP-Dependent) into Extracellular Space, EC 3.6.3.44
   5,15-DiHETE [cytosol] + ATP [cytosol] + H2O [cytosol] => ADP [cytosol] + H+ [cytosol] + Pi [cytosol] + 5,15-DiHETE [extracellular]
   Genes: ABCC1 or ABCC4

1677. Transport (ATP-Dependent) into Extracellular Space
   15-deoxy-prostaglandin J2 [cytosol] + ATP [cytosol] + H2O [cytosol] => ADP [cytosol] + H+ [cytosol] + Pi [cytosol] + 15-deoxy-prostaglandin J2 [extracellular]
   Genes: ABCC1 or ABCC4

1678. Transport (ATP-Dependent) into Extracellular Space, EC 3.6.3.44
   11-dehydro-thromboxane B2 [cytosol] + ATP [cytosol] + H2O [cytosol] => ADP [cytosol] + H+ [cytosol] + Pi [cytosol] + 11-dehydro-thromboxane B2 [extracellular]
   Genes: ABCC1 or ABCC4

1679. Uptake via Octn2 Transporter into Extracellular Space
   Na+ [extracellular] + hexadecenoylcarnitine(9) [extracellular] => hexadecenoylcarnitine(9) [cytosol] + Na+ [cytosol]
   Genes: SLC1A5 or SLC22A5

1680. Transport As Vitamin D
   calcitriol [extracellular] => calcitriol [cytosol]
   Genes: SCARB1

1681. Transport of 15(R)-HEPE, Endoplasmatic Reticulum, Active Transport
   15(R)-HEPE [endoplasmic reticulum] + ATP [endoplasmic reticulum] + H2O [endoplasmic reticulum] => 15(R)-HEPE [cytosol] + ADP [endoplasmic reticulum] + H+ [endoplasmic reticulum] + Pi [endoplasmic reticulum]

1682. Transport of 5Alpha-Androstane-3, 17-Dione, Endoplasmatic Reticulum
   5alpha-androstane-3,17-dione [endoplasmic reticulum] + ATP [cytosol] + H2O [cytosol] => 5alpha-androstane-3,17-dione [cytosol] + ADP [cytosol] + H+ [cytosol] + Pi [cytosol]

1683. Transport of 5Alpha-Androstane-3, 17-Dione, Extracellular (No1)
   5alpha-androstane-3,17-dione [cytosol] + ATP [cytosol] + H2O [cytosol] + 9.4162e-05 prot_P08183 [extracellular] => ADP [cytosol] + H+ [cytosol] + Pi [cytosol] + 5alpha-androstane-3,17-dione [extracellular]
   Genes: ABCB1

1684. Dopamine 4-O-Glucuronide Transport, EC 3.6.3.44
   ATP [cytosol] + H2O [cytosol] + Dopamine-4-O-Glucuronide [cytosol] => ADP [cytosol] + H+ [cytosol] + Pi [cytosol] + Dopamine-4-O-Glucuronide [extracellular]
   Genes: ABCC1

1685. Dopamine 3-O-Glucuronide Transport, EC 3.6.3.44
   ATP [cytosol] + H2O [cytosol] + Dopamine-3-O-Glucuronide [cytosol] => ADP [cytosol] + H+ [cytosol] + Pi [cytosol] + Dopamine-3-O-Glucuronide [extracellular]
   Genes: ABCC1

1686. Transport of 5-S-Glutathionyl-L-Dopa, EC 3.6.3.44
   5-S-glutathionyl-L-dopa [cytosol] + ATP [cytosol] + H2O [cytosol] => ADP [cytosol] + H+ [cytosol] + Pi [cytosol] + 5-S-glutathionyl-L-dopa [extracellular]
   Genes: RALBP1 or ABCC1

1687. Transport of 5-S-Glutathionyl-Dopamine, EC 3.6.3.44
   5-S-glutathionyl-dopamine [cytosol] + ATP [cytosol] + H2O [cytosol] => ADP [cytosol] + H+ [cytosol] + Pi [cytosol] + 5-S-glutathionyl-dopamine [extracellular]
   Genes: RALBP1 or ABCC1

1688. Ganglioside Ga1 (Asialo Gm1) Endocytosis
   GA1 [extracellular] => GA1 [lysosome]

1689. Lactosylceramide Endocytosis
   Galactosyl Glucosyl Ceramide [extracellular] => Galactosyl Glucosyl Ceramide [Golgi apparatus]

1690. Ganglioside Gd3 Endocytosis
   GD3 [extracellular] => GD3 [Golgi apparatus]

1691. Ganglioside Gm1 Endocytosis
   Ganglioside Gm1 [extracellular] => Ganglioside Gm1 [lysosome]

1692. Dihydroceramide Transport, Golgi Apparatus
   dihydroceramide pool [cytosol] => dihydroceramide pool [Golgi apparatus]

1693. Dihydroceramide Transport, Endoplasmatic Reticulum
   dihydroceramide pool [cytosol] => dihydroceramide pool [endoplasmic reticulum]

1694. ADP/ATP Transporter, Golgi
   ADP [Golgi apparatus] + ATP [cytosol] => ADP [cytosol] + ATP [Golgi apparatus]

1695. Transport of Gd3, Lysosomal
   GD3 [lysosome] => GD3 [cytosol]

1696. Htmi
   H+ [inner mitochondria] => H+ [mitochondria]
   Genes: SLC25A14 or UCP3 or UCP2

1697. HMR_10004
   fatty acid-LD-PE pool [cytosol] => fatty acid-LD-PE pool [extracellular]

1698. HMR_10021
   heparan sulfate [Golgi apparatus] => heparan sulfate [cytosol]

1699. HMR_10023
   biomass [cytosol] => biomass [extracellular]

1700. HMR_4898
   O2 [cytosol] => O2 [mitochondria]

1701. HMR_4874
   NH3 [cytosol] => NH3 [mitochondria]

1702. HMR_5116
   phenylalanine [mitochondria] + H+ [inner mitochondria] => H+ [mitochondria] + phenylalanine [cytosol]

1703. HMR_4922
   CO2 [cytosol] => CO2 [mitochondria]

1704. HMR_4900
   O2 [cytosol] => O2 [peroxisome]

1705. HMR_7777
   NADP+ [peroxisome] => NADP+ [cytosol]

1706. HMR_7779
   NADPH [cytosol] => NADPH [peroxisome]

1707. HMR 1095
   H+ [cytosol] => H+ [nucleus]

1708. Transport of Guanosine-5'-Diphosphate, EC 2.1.2.10
   GDP [cytosol] => GDP [Golgi apparatus]

1709. (reversible)
   NH3 [extracellular] => NH3 [cytosol]
   Genes: RHAG

1710. (reversible)
   H2O [extracellular] => H2O [cytosol]
   Genes: AQP3 or AQP7B

1711. (reversible)
   O2 [extracellular] => O2 [cytosol]

1712. (reversible)
   CO2 [extracellular] => CO2 [cytosol]

1713. (reversible)
   ATP [extracellular] => ATP [cytosol]

1714. (reversible)
   CoA [mitochondria] => CoA [cytosol]
   Genes: SLC25A16

1715. (reversible)
   ADP [mitochondria] + ATP [cytosol] => ADP [cytosol] + ATP [mitochondria]
   Genes: SLC25A5 or SLC25A4 or ENSG00000169100

1716. (reversible)
   SAH [mitochondria] + SAM [cytosol] => SAH [cytosol] + SAM [mitochondria]
   Genes: SLC25A26

1717. (reversible)
   NH3 [nucleus] => NH3 [cytosol]

1718. (reversible)
   SAM [nucleus] => SAM [cytosol]

1719. (reversible)
   SAH [nucleus] => SAH [cytosol]

1720. (reversible)
   GTP [nucleus] => GTP [cytosol]

1721. (reversible)
   AMP [lysosome] => AMP [cytosol]

1722. (reversible)
   CMP [lysosome] => CMP [cytosol]

1723. (reversible)
   CoA [lysosome] => CoA [cytosol]

1724. (reversible)
   H2O2 [lysosome] => H2O2 [cytosol]

1725. (reversible)
   UDP [lysosome] => UDP [cytosol]

1726. (reversible)
   H2O [Golgi apparatus] => H2O [cytosol]

1727. (reversible)
   GDP [Golgi apparatus] + H+ [Golgi apparatus] => GDP [cytosol] + H+ [cytosol]
   Genes: KPNA6 or XPO7 or XPO6

1728. (reversible)
   O2 [endoplasmic reticulum] => O2 [cytosol]

1729. (reversible)
   SAM [endoplasmic reticulum] => SAM [cytosol]

1730. Sodium Transport (Uniport) (reversible)
   Na+ [cytosol] => Na+ [extracellular]
   Genes: SLC5A3

1731. Sodium/Ammonium Proton Antiporter (reversible)
   Na+ [extracellular] + NH4+ [cytosol] => Na+ [cytosol] + NH4+ [extracellular]
   Genes: SLC9A1 or SLC9A2

1732. Phosphate Transport, Endoplasmic Reticulum (reversible)
   Pi [cytosol] => Pi [endoplasmic reticulum]
   Genes: SLC37A4

1733. Phosphate Transport In/Out via Na+ Symporter (reversible)
   1.5 Na+ [cytosol] + Pi [cytosol] => 1.5 Na+ [extracellular] + Pi [extracellular]
   Genes: SLC20A1 or SLC20A2

1734. Transport of Ubiquinone into Mitochondria (reversible)
   ubiquinone [mitochondria] => ubiquinone [cytosol]

1735. (reversible)
   O2 [mitochondria] => O2 [cytosol]

1736. (reversible)
   NH3 [mitochondria] => NH3 [cytosol]

1737. (reversible)
   CO2 [mitochondria] => CO2 [cytosol]

1738. (reversible)
   O2 [peroxisome] => O2 [cytosol]

1739. (reversible)
   H+ [nucleus] => H+ [cytosol]

1740. Transport of Guanosine-5'-Diphosphate  (reversible), EC 2.1.2.10
   GDP [Golgi apparatus] => GDP [cytosol]

1741. (arm)
   cholate => pmet_HMR_1665  (peroxisome)
   Genes: SLC27A5 or SLC27A2

1742. (No1)
   0.00017815 prot_Q9Y2P5 [extracellular] + pmet_HMR_1665 [peroxisome] => cholate [cytosol]
   Genes: SLC27A5

1743. (No2)
   0.00023148 prot_O14975 [extracellular] + pmet_HMR_1665 [peroxisome] => cholate [cytosol]
   Genes: SLC27A2

1744. (arm)
   cholate => pmet_HMR_1666  (mitochondria)
   Genes: SLC27A5 or SLC27A2

1745. (No1)
   0.00017815 prot_Q9Y2P5 [extracellular] + pmet_HMR_1666 [mitochondria] => cholate [cytosol]
   Genes: SLC27A5

1746. (No2)
   0.00023148 prot_O14975 [extracellular] + pmet_HMR_1666 [mitochondria] => cholate [cytosol]
   Genes: SLC27A2

1747. (No1)
   NADH [mitochondria] + NADP+ [mitochondria] + H+ [inner mitochondria] + 3.4e-06 prot_Q13423 [extracellular] => H+ [mitochondria] + NAD+ [mitochondria] + NADPH [mitochondria]
   Genes: NNT

1748. (arm)
   VLDL => pmet_HMR_0006  (extracellular)
   Genes: MGLL or ABHD12 or ABHD6 or GPIHBP1

1749. (No1)
   0.00024582 prot_Q99685 + pmet_HMR_0006 => 10385 TAG-VLDL pool + VLDL remnant  (extracellular)
   Genes: MGLL

1750. HMR_5241
   VLDL remnant [extracellular] => VLDL remnant [lysosome]
   Genes: LDLR

1751. (No2)
   0.00024582 prot_Q8N2K0 + pmet_HMR_0006 => 10385 TAG-VLDL pool + VLDL remnant  (extracellular)
   Genes: ABHD12

1752. (No3)
   0.00024582 prot_Q9BV23 + pmet_HMR_0006 => 10385 TAG-VLDL pool + VLDL remnant  (extracellular)
   Genes: ABHD6

1753. (No4)
   0.00024582 prot_Q8IV16 + pmet_HMR_0006 => 10385 TAG-VLDL pool + VLDL remnant  (extracellular)
   Genes: GPIHBP1

1754. (arm)
   FAD => pmet_HMR_6512  (cytosol)
   Genes: MTREX or PHPT1 or MTMR1 or PLPP1 or TRNT1 or MTMR2 or SGPP1 or MTMR6

1755. (No1)
   pmet_HMR_6512 [cytosol] + 1.2513e-05 prot_P42285 [extracellular] => FAD [extracellular]
   Genes: MTREX

1756. (No2)
   1.5432e-05 prot_Q9NRX4 [extracellular] + pmet_HMR_6512 [cytosol] => FAD [extracellular]
   Genes: PHPT1

1757. (No3)
   2.8607e-07 prot_Q13613 [extracellular] + pmet_HMR_6512 [cytosol] => FAD [extracellular]
   Genes: MTMR1

1758. (No4)
   7.8468e-07 prot_O14494 [extracellular] + pmet_HMR_6512 [cytosol] => FAD [extracellular]
   Genes: PLPP1

1759. (No5)
   pmet_HMR_6512 [cytosol] + 0.0030864 prot_Q96Q11 [extracellular] => FAD [extracellular]
   Genes: TRNT1

1760. (No6)
   2.8607e-07 prot_Q13614 [extracellular] + pmet_HMR_6512 [cytosol] => FAD [extracellular]
   Genes: MTMR2

1761. (No7)
   2.8607e-07 prot_Q9BX95 [extracellular] + pmet_HMR_6512 [cytosol] => FAD [extracellular]
   Genes: SGPP1

1762. (No8)
   2.8607e-07 prot_Q9Y217 [extracellular] + pmet_HMR_6512 [cytosol] => FAD [extracellular]
   Genes: MTMR6

1763. (No1)
   GDP [cytosol] + GTP [mitochondria] + 5.2411e-06 prot_P47895 [extracellular] => GDP [mitochondria] + GTP [cytosol]
   Genes: ALDH1A3

1764. (No1)
   L-3-amino-isobutanoate [mitochondria] + 9.5238e-06 prot_P80404 [extracellular] => L-3-amino-isobutanoate [cytosol]
   Genes: ABAT

1765. (No1)
   cob(II)alamin [cytosol] + 1.1574e-06 prot_Q8IVH4 [extracellular] => cob(II)alamin [mitochondria]
   Genes: ENSG00000151611

1766. (arm)
   ADP [cytosol] + ATP [peroxisome] => pmet_HMR_4908 [cytosol]
   Genes: NME1-NME2 or NME3 or NME4 or NME7 or AK9 or NME6 or NME1 or NME2

1767. (No1)
   1.0522e-06 prot_Q13232 [extracellular] + pmet_HMR_4908 [cytosol] => ADP [peroxisome] + ATP [cytosol]
   Genes: NME3

1768. (No2)
   1.0522e-06 prot_O00746 [extracellular] + pmet_HMR_4908 [cytosol] => ADP [peroxisome] + ATP [cytosol]
   Genes: NME4

1769. (No3)
   1.0522e-06 prot_Q9Y5B8 [extracellular] + pmet_HMR_4908 [cytosol] => ADP [peroxisome] + ATP [cytosol]
   Genes: NME7

1770. (No4)
   1.0522e-06 prot_Q5TCS8 [extracellular] + pmet_HMR_4908 [cytosol] => ADP [peroxisome] + ATP [cytosol]
   Genes: AK9

1771. (No5)
   1.0522e-06 prot_O75414 [extracellular] + pmet_HMR_4908 [cytosol] => ADP [peroxisome] + ATP [cytosol]
   Genes: NME6

1772. (No6)
   1.0522e-06 prot_P15531 [extracellular] + pmet_HMR_4908 [cytosol] => ADP [peroxisome] + ATP [cytosol]
   Genes: NME1

1773. (No7)
   1.0522e-06 prot_P22392 [extracellular] + pmet_HMR_4908 [cytosol] => ADP [peroxisome] + ATP [cytosol]
   Genes: NME2

1774. (arm)
   ADP [lysosome] + ATP [cytosol] => pmet_HMR_4907 [lysosome]
   Genes: NME1-NME2 or NME3 or NME4 or NME7 or AK9 or NME6 or NME1 or NME2

1775. (No1)
   1.0522e-06 prot_Q13232 [extracellular] + pmet_HMR_4907 [lysosome] => ADP [cytosol] + ATP [lysosome]
   Genes: NME3

1776. (No2)
   1.0522e-06 prot_O00746 [extracellular] + pmet_HMR_4907 [lysosome] => ADP [cytosol] + ATP [lysosome]
   Genes: NME4

1777. (No3)
   1.0522e-06 prot_Q9Y5B8 [extracellular] + pmet_HMR_4907 [lysosome] => ADP [cytosol] + ATP [lysosome]
   Genes: NME7

1778. (No4)
   1.0522e-06 prot_Q5TCS8 [extracellular] + pmet_HMR_4907 [lysosome] => ADP [cytosol] + ATP [lysosome]
   Genes: AK9

1779. (No5)
   1.0522e-06 prot_O75414 [extracellular] + pmet_HMR_4907 [lysosome] => ADP [cytosol] + ATP [lysosome]
   Genes: NME6

1780. (No6)
   1.0522e-06 prot_P15531 [extracellular] + pmet_HMR_4907 [lysosome] => ADP [cytosol] + ATP [lysosome]
   Genes: NME1

1781. (No7)
   1.0522e-06 prot_P22392 [extracellular] + pmet_HMR_4907 [lysosome] => ADP [cytosol] + ATP [lysosome]
   Genes: NME2

1782. (arm)
   ADP [endoplasmic reticulum] + ATP [cytosol] => pmet_HMR_4906 [endoplasmic reticulum]
   Genes: NME1-NME2 or NME3 or NME4 or NME7 or AK9 or NME6 or NME1 or NME2

1783. (No1)
   1.0522e-06 prot_Q13232 [extracellular] + pmet_HMR_4906 [endoplasmic reticulum] => ADP [cytosol] + ATP [endoplasmic reticulum]
   Genes: NME3

1784. (No2)
   1.0522e-06 prot_O00746 [extracellular] + pmet_HMR_4906 [endoplasmic reticulum] => ADP [cytosol] + ATP [endoplasmic reticulum]
   Genes: NME4

1785. (No3)
   1.0522e-06 prot_Q9Y5B8 [extracellular] + pmet_HMR_4906 [endoplasmic reticulum] => ADP [cytosol] + ATP [endoplasmic reticulum]
   Genes: NME7

1786. (No4)
   1.0522e-06 prot_Q5TCS8 [extracellular] + pmet_HMR_4906 [endoplasmic reticulum] => ADP [cytosol] + ATP [endoplasmic reticulum]
   Genes: AK9

1787. (No5)
   1.0522e-06 prot_O75414 [extracellular] + pmet_HMR_4906 [endoplasmic reticulum] => ADP [cytosol] + ATP [endoplasmic reticulum]
   Genes: NME6

1788. (No6)
   1.0522e-06 prot_P15531 [extracellular] + pmet_HMR_4906 [endoplasmic reticulum] => ADP [cytosol] + ATP [endoplasmic reticulum]
   Genes: NME1

1789. (No7)
   1.0522e-06 prot_P22392 [extracellular] + pmet_HMR_4906 [endoplasmic reticulum] => ADP [cytosol] + ATP [endoplasmic reticulum]
   Genes: NME2

1790. V-Type ATPase, H+ Transporting, Lysosomal (arm)
   ATP + H2O => pmet_ATPasel  (cytosol)
   Genes: ((ATP6V0A4 and ATP6V0E1 and ATP6V0B and ATP6V0D1 and ATP6V0C) or (ATP6V0A1 and ATP6V0E1 and ATP6V0B and ATP6V0D1 and ATP6V0C) or (TCIRG1 and ATP6V0E1 and ATP6V0B and ATP6V0D1 and ATP6V0C) or (ATP6V0E1 and ATP6V0B and ATP6V0D1 and ATP6V0A2 and ATP6V0C)) and ((ATP6V1H and ATP6V1D and ATP6V1A and ATP6V1B1 and ATP6V1F and ATP6V1G1 and ATP6V1C1 and ATP6V1E2) or (ATP6V1H and ATP6V1D and ATP6V1A and ATP6V1F and ATP6V1G1 and ATP6V1C2 and ATP6V1B2 and ATP6V1E2) or (ATP6V1H and ATP6V1D and ATP6V1A and ATP6V1F and ATP6V1E1 and ATP6V1G1 and ATP6V1B2 and ATP6V1C1) or (ATP6V1H and ATP6V1D and ATP6V1A and ATP6V1B1 and ATP6V1F and ATP6V1E1 and ATP6V1G1 and ATP6V1C1) or (ATP6V1H and ATP6V1D and ATP6V1A and ATP6V1F and ATP6V1B2 and ATP6V1C1 and ATP6V1G2 and ATP6V1E2) or (ATP6V1H and ATP6V1D and ATP6V1A and ATP6V1F and ATP6V1C2 and ATP6V1B2 and ATP6V1G2 and ATP6V1E2) or (ATP6V1H and ATP6V1D and ATP6V1A and ATP6V1F and ATP6V1E1 and ATP6V1B2 and ATP6V1C1 and ATP6V1G2) or (ATP6V1H and ATP6V1D and ATP6V1A and ATP6V1B1 and ATP6V1F and ATP6V1E1 and ATP6V1C2 and ATP6V1G2) or (ATP6V1H and ATP6V1D and ATP6V1A and ATP6V1B1 and ATP6V1F and ATP6V1C2 and ATP6V1G2 and ATP6V1E2) or (ATP6V1H and ATP6V1D and ATP6V1A and ATP6V1B1 and ATP6V1F and ATP6V1E1 and ATP6V1C1 and ATP6V1G2) or (ATP6V1H and ATP6V1D and ATP6V1A and ATP6V1B1 and ATP6V1F and ATP6V1C1 and ATP6V1G2 and ATP6V1E2) or (ATP6V1H and ATP6V1D and ATP6V1A and ATP6V1F and ATP6V1E1 and ATP6V1C2 and ATP6V1B2 and ATP6V1G2) or (ATP6V1H and ATP6V1D and ATP6V1A and ATP6V1B1 and ATP6V1F and ATP6V1G1 and ATP6V1C2 and ATP6V1E2) or (ATP6V1H and ATP6V1D and ATP6V1A and ATP6V1B1 and ATP6V1F and ATP6V1E1 and ATP6V1G1 and ATP6V1C2) or (ATP6V1H and ATP6V1D and ATP6V1A and ATP6V1F and ATP6V1E1 and ATP6V1G1 and ATP6V1C2 and ATP6V1B2) or (ATP6V1H and ATP6V1D and ATP6V1A and ATP6V1F and ATP6V1G1 and ATP6V1B2 and ATP6V1C1 and ATP6V1E2))

1791. V-Type ATPase, H+ Transporting, Lysosomal (No1)
   pmet_ATPasel [cytosol] + 7.1225e-07 prot_O15342 [extracellular] + 7.1225e-07 prot_P27449 [extracellular] + 7.1225e-07 prot_P61421 [extracellular] + 7.1225e-07 prot_Q99437 [extracellular] + 7.1225e-07 prot_Q9HBG4 [extracellular] => ADP [cytosol] + H+ [lysosome] + Pi [cytosol]
   Genes: ATP6V0A4 and ATP6V0E1 and ATP6V0B and ATP6V0D1 and ATP6V0C

1792. V-Type ATPase, H+ Transporting, Lysosomal (No2)
   pmet_ATPasel [cytosol] + 7.1225e-07 prot_O15342 [extracellular] + 7.1225e-07 prot_P27449 [extracellular] + 7.1225e-07 prot_P61421 [extracellular] + 7.1225e-07 prot_Q99437 [extracellular] + 7.1225e-07 prot_Q93050 [extracellular] => ADP [cytosol] + H+ [lysosome] + Pi [cytosol]
   Genes: ATP6V0A1 and ATP6V0E1 and ATP6V0B and ATP6V0D1 and ATP6V0C

1793. V-Type ATPase, H+ Transporting, Lysosomal (No3)
   pmet_ATPasel [cytosol] + 7.1225e-07 prot_O15342 [extracellular] + 7.1225e-07 prot_P27449 [extracellular] + 7.1225e-07 prot_P61421 [extracellular] + 7.1225e-07 prot_Q99437 [extracellular] + 7.1225e-07 prot_Q13488 [extracellular] => ADP [cytosol] + H+ [lysosome] + Pi [cytosol]
   Genes: TCIRG1 and ATP6V0E1 and ATP6V0B and ATP6V0D1 and ATP6V0C

1794. V-Type ATPase, H+ Transporting, Lysosomal (No4)
   pmet_ATPasel [cytosol] + 7.1225e-07 prot_O15342 [extracellular] + 7.1225e-07 prot_P27449 [extracellular] + 7.1225e-07 prot_P61421 [extracellular] + 7.1225e-07 prot_Q99437 [extracellular] + 7.1225e-07 prot_O75348 [extracellular] + 7.1225e-07 prot_P15313 [extracellular] + 7.1225e-07 prot_P21283 [extracellular] + 7.1225e-07 prot_P38606 [extracellular] + 7.1225e-07 prot_Q16864 [extracellular] + 7.1225e-07 prot_Q96A05 [extracellular] + 7.1225e-07 prot_Q9UI12 [extracellular] + 7.1225e-07 prot_Q9Y487 [extracellular] + 7.1225e-07 prot_Q9Y5K8 [extracellular] => ADP [cytosol] + H+ [lysosome] + Pi [cytosol]
   Genes: ATP6V0E1 and ATP6V0B and ATP6V0D1 and ATP6V0A2 and ATP6V0C and ATP6V1H and ATP6V1D and ATP6V1A and ATP6V1B1 and ATP6V1F and ATP6V1G1 and ATP6V1C1 and ATP6V1E2

1795. V-Type ATPase, H+ Transporting, Lysosomal (No5)
   pmet_ATPasel [cytosol] + 7.1225e-07 prot_O75348 [extracellular] + 7.1225e-07 prot_P38606 [extracellular] + 7.1225e-07 prot_Q16864 [extracellular] + 7.1225e-07 prot_Q96A05 [extracellular] + 7.1225e-07 prot_Q9UI12 [extracellular] + 7.1225e-07 prot_Q9Y5K8 [extracellular] + 7.1225e-07 prot_P21281 [extracellular] + 7.1225e-07 prot_Q8NEY4 [extracellular] => ADP [cytosol] + H+ [lysosome] + Pi [cytosol]
   Genes: ATP6V1H and ATP6V1D and ATP6V1A and ATP6V1F and ATP6V1G1 and ATP6V1C2 and ATP6V1B2 and ATP6V1E2

1796. V-Type ATPase, H+ Transporting, Lysosomal (No6)
   pmet_ATPasel [cytosol] + 7.1225e-07 prot_O75348 [extracellular] + 7.1225e-07 prot_P21283 [extracellular] + 7.1225e-07 prot_P38606 [extracellular] + 7.1225e-07 prot_Q16864 [extracellular] + 7.1225e-07 prot_Q9UI12 [extracellular] + 7.1225e-07 prot_Q9Y5K8 [extracellular] + 7.1225e-07 prot_P21281 [extracellular] + 7.1225e-07 prot_P36543 [extracellular] => ADP [cytosol] + H+ [lysosome] + Pi [cytosol]
   Genes: ATP6V1H and ATP6V1D and ATP6V1A and ATP6V1F and ATP6V1E1 and ATP6V1G1 and ATP6V1B2 and ATP6V1C1

1797. V-Type ATPase, H+ Transporting, Lysosomal (No7)
   pmet_ATPasel [cytosol] + 7.1225e-07 prot_O75348 [extracellular] + 7.1225e-07 prot_P15313 [extracellular] + 7.1225e-07 prot_P21283 [extracellular] + 7.1225e-07 prot_P38606 [extracellular] + 7.1225e-07 prot_Q16864 [extracellular] + 7.1225e-07 prot_Q9UI12 [extracellular] + 7.1225e-07 prot_Q9Y5K8 [extracellular] + 7.1225e-07 prot_P36543 [extracellular] => ADP [cytosol] + H+ [lysosome] + Pi [cytosol]
   Genes: ATP6V1H and ATP6V1D and ATP6V1A and ATP6V1B1 and ATP6V1F and ATP6V1E1 and ATP6V1G1 and ATP6V1C1

1798. V-Type ATPase, H+ Transporting, Lysosomal (No8)
   pmet_ATPasel [cytosol] + 7.1225e-07 prot_P21283 [extracellular] + 7.1225e-07 prot_P38606 [extracellular] + 7.1225e-07 prot_Q16864 [extracellular] + 7.1225e-07 prot_Q96A05 [extracellular] + 7.1225e-07 prot_Q9UI12 [extracellular] + 7.1225e-07 prot_Q9Y5K8 [extracellular] + 7.1225e-07 prot_P21281 [extracellular] + 7.1225e-07 prot_O95670 [extracellular] => ADP [cytosol] + H+ [lysosome] + Pi [cytosol]
   Genes: ATP6V1H and ATP6V1D and ATP6V1A and ATP6V1F and ATP6V1B2 and ATP6V1C1 and ATP6V1G2 and ATP6V1E2

1799. V-Type ATPase, H+ Transporting, Lysosomal (No9)
   pmet_ATPasel [cytosol] + 7.1225e-07 prot_P38606 [extracellular] + 7.1225e-07 prot_Q16864 [extracellular] + 7.1225e-07 prot_Q96A05 [extracellular] + 7.1225e-07 prot_Q9UI12 [extracellular] + 7.1225e-07 prot_Q9Y5K8 [extracellular] + 7.1225e-07 prot_P21281 [extracellular] + 7.1225e-07 prot_Q8NEY4 [extracellular] + 7.1225e-07 prot_O95670 [extracellular] => ADP [cytosol] + H+ [lysosome] + Pi [cytosol]
   Genes: ATP6V1H and ATP6V1D and ATP6V1A and ATP6V1F and ATP6V1C2 and ATP6V1B2 and ATP6V1G2 and ATP6V1E2

1800. V-Type ATPase, H+ Transporting, Lysosomal (No10)
   pmet_ATPasel [cytosol] + 7.1225e-07 prot_P21283 [extracellular] + 7.1225e-07 prot_P38606 [extracellular] + 7.1225e-07 prot_Q16864 [extracellular] + 7.1225e-07 prot_Q9UI12 [extracellular] + 7.1225e-07 prot_Q9Y5K8 [extracellular] + 7.1225e-07 prot_P21281 [extracellular] + 7.1225e-07 prot_P36543 [extracellular] + 7.1225e-07 prot_O95670 [extracellular] => ADP [cytosol] + H+ [lysosome] + Pi [cytosol]
   Genes: ATP6V1H and ATP6V1D and ATP6V1A and ATP6V1F and ATP6V1E1 and ATP6V1B2 and ATP6V1C1 and ATP6V1G2

1801. V-Type ATPase, H+ Transporting, Lysosomal (No11)
   pmet_ATPasel [cytosol] + 7.1225e-07 prot_P15313 [extracellular] + 7.1225e-07 prot_P38606 [extracellular] + 7.1225e-07 prot_Q16864 [extracellular] + 7.1225e-07 prot_Q9UI12 [extracellular] + 7.1225e-07 prot_Q9Y5K8 [extracellular] + 7.1225e-07 prot_Q8NEY4 [extracellular] + 7.1225e-07 prot_P36543 [extracellular] + 7.1225e-07 prot_O95670 [extracellular] => ADP [cytosol] + H+ [lysosome] + Pi [cytosol]
   Genes: ATP6V1H and ATP6V1D and ATP6V1A and ATP6V1B1 and ATP6V1F and ATP6V1E1 and ATP6V1C2 and ATP6V1G2

1802. V-Type ATPase, H+ Transporting, Lysosomal (No12)
   pmet_ATPasel [cytosol] + 7.1225e-07 prot_P15313 [extracellular] + 7.1225e-07 prot_P38606 [extracellular] + 7.1225e-07 prot_Q16864 [extracellular] + 7.1225e-07 prot_Q96A05 [extracellular] + 7.1225e-07 prot_Q9UI12 [extracellular] + 7.1225e-07 prot_Q9Y5K8 [extracellular] + 7.1225e-07 prot_Q8NEY4 [extracellular] + 7.1225e-07 prot_O95670 [extracellular] => ADP [cytosol] + H+ [lysosome] + Pi [cytosol]
   Genes: ATP6V1H and ATP6V1D and ATP6V1A and ATP6V1B1 and ATP6V1F and ATP6V1C2 and ATP6V1G2 and ATP6V1E2

1803. V-Type ATPase, H+ Transporting, Lysosomal (No13)
   pmet_ATPasel [cytosol] + 7.1225e-07 prot_P15313 [extracellular] + 7.1225e-07 prot_P21283 [extracellular] + 7.1225e-07 prot_P38606 [extracellular] + 7.1225e-07 prot_Q16864 [extracellular] + 7.1225e-07 prot_Q9UI12 [extracellular] + 7.1225e-07 prot_Q9Y5K8 [extracellular] + 7.1225e-07 prot_P36543 [extracellular] + 7.1225e-07 prot_O95670 [extracellular] => ADP [cytosol] + H+ [lysosome] + Pi [cytosol]
   Genes: ATP6V1H and ATP6V1D and ATP6V1A and ATP6V1B1 and ATP6V1F and ATP6V1E1 and ATP6V1C1 and ATP6V1G2

1804. V-Type ATPase, H+ Transporting, Lysosomal (No14)
   pmet_ATPasel [cytosol] + 7.1225e-07 prot_P15313 [extracellular] + 7.1225e-07 prot_P21283 [extracellular] + 7.1225e-07 prot_P38606 [extracellular] + 7.1225e-07 prot_Q16864 [extracellular] + 7.1225e-07 prot_Q96A05 [extracellular] + 7.1225e-07 prot_Q9UI12 [extracellular] + 7.1225e-07 prot_Q9Y5K8 [extracellular] + 7.1225e-07 prot_O95670 [extracellular] => ADP [cytosol] + H+ [lysosome] + Pi [cytosol]
   Genes: ATP6V1H and ATP6V1D and ATP6V1A and ATP6V1B1 and ATP6V1F and ATP6V1C1 and ATP6V1G2 and ATP6V1E2

1805. V-Type ATPase, H+ Transporting, Lysosomal (No15)
   pmet_ATPasel [cytosol] + 7.1225e-07 prot_P38606 [extracellular] + 7.1225e-07 prot_Q16864 [extracellular] + 7.1225e-07 prot_Q9UI12 [extracellular] + 7.1225e-07 prot_Q9Y5K8 [extracellular] + 7.1225e-07 prot_P21281 [extracellular] + 7.1225e-07 prot_Q8NEY4 [extracellular] + 7.1225e-07 prot_P36543 [extracellular] + 7.1225e-07 prot_O95670 [extracellular] => ADP [cytosol] + H+ [lysosome] + Pi [cytosol]
   Genes: ATP6V1H and ATP6V1D and ATP6V1A and ATP6V1F and ATP6V1E1 and ATP6V1C2 and ATP6V1B2 and ATP6V1G2

1806. V-Type ATPase, H+ Transporting, Lysosomal (No16)
   pmet_ATPasel [cytosol] + 7.1225e-07 prot_O75348 [extracellular] + 7.1225e-07 prot_P15313 [extracellular] + 7.1225e-07 prot_P38606 [extracellular] + 7.1225e-07 prot_Q16864 [extracellular] + 7.1225e-07 prot_Q96A05 [extracellular] + 7.1225e-07 prot_Q9UI12 [extracellular] + 7.1225e-07 prot_Q9Y5K8 [extracellular] + 7.1225e-07 prot_Q8NEY4 [extracellular] => ADP [cytosol] + H+ [lysosome] + Pi [cytosol]
   Genes: ATP6V1H and ATP6V1D and ATP6V1A and ATP6V1B1 and ATP6V1F and ATP6V1G1 and ATP6V1C2 and ATP6V1E2

1807. V-Type ATPase, H+ Transporting, Lysosomal (No17)
   pmet_ATPasel [cytosol] + 7.1225e-07 prot_O75348 [extracellular] + 7.1225e-07 prot_P15313 [extracellular] + 7.1225e-07 prot_P38606 [extracellular] + 7.1225e-07 prot_Q16864 [extracellular] + 7.1225e-07 prot_Q9UI12 [extracellular] + 7.1225e-07 prot_Q9Y5K8 [extracellular] + 7.1225e-07 prot_Q8NEY4 [extracellular] + 7.1225e-07 prot_P36543 [extracellular] => ADP [cytosol] + H+ [lysosome] + Pi [cytosol]
   Genes: ATP6V1H and ATP6V1D and ATP6V1A and ATP6V1B1 and ATP6V1F and ATP6V1E1 and ATP6V1G1 and ATP6V1C2

1808. V-Type ATPase, H+ Transporting, Lysosomal (No18)
   pmet_ATPasel [cytosol] + 7.1225e-07 prot_O75348 [extracellular] + 7.1225e-07 prot_P38606 [extracellular] + 7.1225e-07 prot_Q16864 [extracellular] + 7.1225e-07 prot_Q9UI12 [extracellular] + 7.1225e-07 prot_Q9Y5K8 [extracellular] + 7.1225e-07 prot_P21281 [extracellular] + 7.1225e-07 prot_Q8NEY4 [extracellular] + 7.1225e-07 prot_P36543 [extracellular] => ADP [cytosol] + H+ [lysosome] + Pi [cytosol]
   Genes: ATP6V1H and ATP6V1D and ATP6V1A and ATP6V1F and ATP6V1E1 and ATP6V1G1 and ATP6V1C2 and ATP6V1B2

1809. V-Type ATPase, H+ Transporting, Lysosomal (No19)
   pmet_ATPasel [cytosol] + 7.1225e-07 prot_O75348 [extracellular] + 7.1225e-07 prot_P21283 [extracellular] + 7.1225e-07 prot_P38606 [extracellular] + 7.1225e-07 prot_Q16864 [extracellular] + 7.1225e-07 prot_Q96A05 [extracellular] + 7.1225e-07 prot_Q9UI12 [extracellular] + 7.1225e-07 prot_Q9Y5K8 [extracellular] + 7.1225e-07 prot_P21281 [extracellular] => ADP [cytosol] + H+ [lysosome] + Pi [cytosol]
   Genes: ATP6V1H and ATP6V1D and ATP6V1A and ATP6V1F and ATP6V1G1 and ATP6V1B2 and ATP6V1C1 and ATP6V1E2

1810. Na+/K+ Exchanging ATPase (arm)
   ATP [cytosol] + H2O [cytosol] + K+ [extracellular] + Na+ [cytosol] => pmet_NaKt [cytosol]
   Genes: (ATP1B1 and ATP1A1) or (ATP1B3 and ATP1A1)

1811. Na+/K+ Exchanging ATPase (No1)
   pmet_NaKt [cytosol] + 9.2593e-05 prot_P05023 [extracellular] + 9.2593e-05 prot_P05026 [extracellular] => ADP [cytosol] + H+ [cytosol] + K+ [cytosol] + Na+ [extracellular] + Pi [cytosol]
   Genes: ATP1B1 and ATP1A1

1812. Na+/K+ Exchanging ATPase (No2)
   pmet_NaKt [cytosol] + 9.2593e-05 prot_P05023 [extracellular] + 9.2593e-05 prot_P54709 [extracellular] => ADP [cytosol] + H+ [cytosol] + K+ [cytosol] + Na+ [extracellular] + Pi [cytosol]
   Genes: ATP1B3 and ATP1A1

1813. Phosphatidylethanolamine Flippase (No1)
   ATP [cytosol] + H2O [cytosol] + PE-LD pool [extracellular] + 2.1786e-06 prot_Q9Y2Q0 [extracellular] => ADP [cytosol] + H+ [cytosol] + PE-LD pool [cytosol] + Pi [cytosol]
   Genes: ATP8A1

1814. Phosphatidylethanolamine Flippase (No1)
   ATP [cytosol] + H2O [cytosol] + PE-LD pool [cytosol] + 2.1786e-06 prot_Q9Y2Q0 [extracellular] => ADP [cytosol] + H+ [cytosol] + PE-LD pool [mitochondria] + Pi [cytosol]
   Genes: ATP8A1

1815. Acid Phosphatase (FMN), Extracellular (No1)
   H2O + FMN + 1.0767e-06 prot_P24666 => Pi + riboflavin  (extracellular)
   Genes: ACP1

1816. (reversible)
   riboflavin [extracellular] => riboflavin [cytosol]

1817. Secretion of Riboflavin
   ATP [cytosol] + H2O [cytosol] + riboflavin [cytosol] => ADP [cytosol] + H+ [cytosol] + Pi [cytosol] + riboflavin [extracellular]
   Genes: SLC52A2

1818. HMR_6505
   riboflavin [cytosol] => riboflavin [extracellular]

1819. Uptake of Rtotal3  (No1)
   ATP [cytosol] + CoA [cytosol] + R Total 3 Position [extracellular] + 4.6296e-05 prot_Q6P1M0 [extracellular] => AMP [cytosol] + PPi [cytosol] + R Total 3 Coenzyme A [cytosol]
   Genes: SLC27A4

1820. 1-Alkyl 2-Acylglycerol 3-Phosphocholine Transport (arm)
   1-alkyl-2-lysoglycerol-3-phosphocholine + ATP + H2O => pmet_AK2LGCHOLABCt  (cytosol)
   Genes: ATP8B2 or ABCA1

1821. 1-Alkyl 2-Acylglycerol 3-Phosphocholine Transport (No1)
   pmet_AK2LGCHOLABCt [cytosol] + 2.1786e-06 prot_P98198 [extracellular] => 1-alkyl-2-lysoglycerol-3-phosphocholine [extracellular] + ADP [cytosol] + H+ [cytosol] + Pi [cytosol]
   Genes: ATP8B2

1822. 1-Alkyl 2-Acylglycerol 3-Phosphocholine Transport (No2)
   2.1786e-06 prot_O95477 [extracellular] + pmet_AK2LGCHOLABCt [cytosol] => 1-alkyl-2-lysoglycerol-3-phosphocholine [extracellular] + ADP [cytosol] + H+ [cytosol] + Pi [cytosol]
   Genes: ABCA1

1823. Transport of 15-Hydroxy- (8Z, 11Z, 13E)-Eicosatrienoate, Active (arm)
   ATP [cytosol] + H2O [cytosol] + 15(S)-HETrE [extracellular] => pmet_CE2537ABCt [cytosol]
   Genes: SLC27A5 or SLC27A1 or SLC27A2 or SLC27A3 or SLC27A4

1824. Transport of 15-Hydroxy- (8Z, 11Z, 13E)-Eicosatrienoate, Active (No1)
   0.00017815 prot_Q9Y2P5 [extracellular] + pmet_CE2537ABCt [cytosol] => 15(S)-HETrE [cytosol] + ADP [cytosol] + H+ [cytosol] + Pi [cytosol]
   Genes: SLC27A5

1825. Transport of 15-Hydroxy- (8Z, 11Z, 13E)-Eicosatrienoate, Active (No2)
   4.6296e-05 prot_Q6PCB7 [extracellular] + pmet_CE2537ABCt [cytosol] => 15(S)-HETrE [cytosol] + ADP [cytosol] + H+ [cytosol] + Pi [cytosol]
   Genes: SLC27A1

1826. Transport of 15-Hydroxy- (8Z, 11Z, 13E)-Eicosatrienoate, Active (No3)
   0.0095785 prot_O14975 [extracellular] + pmet_CE2537ABCt [cytosol] => 15(S)-HETrE [cytosol] + ADP [cytosol] + H+ [cytosol] + Pi [cytosol]
   Genes: SLC27A2

1827. Transport of 15-Hydroxy- (8Z, 11Z, 13E)-Eicosatrienoate, Active (No4)
   4.6296e-05 prot_Q5K4L6 [extracellular] + pmet_CE2537ABCt [cytosol] => 15(S)-HETrE [cytosol] + ADP [cytosol] + H+ [cytosol] + Pi [cytosol]
   Genes: SLC27A3

1828. Transport of 15-Hydroxy- (8Z, 11Z, 13E)-Eicosatrienoate, Active (No5)
   4.6296e-05 prot_Q6P1M0 [extracellular] + pmet_CE2537ABCt [cytosol] => 15(S)-HETrE [cytosol] + ADP [cytosol] + H+ [cytosol] + Pi [cytosol]
   Genes: SLC27A4

1829. Transport of 1-Alkyl 2-Acteylglycerol 3-Phosphocholine  (arm)
   2-acetyl-1-alkyl-sn-glycero-3-phosphocholine + ATP + H2O => pmet_PAFABCt  (cytosol)
   Genes: ATP8B2 or ABCA1

1830. Transport of 1-Alkyl 2-Acteylglycerol 3-Phosphocholine  (No1)
   2.1786e-06 prot_P98198 [extracellular] + pmet_PAFABCt [cytosol] => 2-acetyl-1-alkyl-sn-glycero-3-phosphocholine [extracellular] + ADP [cytosol] + H+ [cytosol] + Pi [cytosol]
   Genes: ATP8B2

1831. Transport of 1-Alkyl 2-Acteylglycerol 3-Phosphocholine  (No2)
   2.1786e-06 prot_O95477 [extracellular] + pmet_PAFABCt [cytosol] => 2-acetyl-1-alkyl-sn-glycero-3-phosphocholine [extracellular] + ADP [cytosol] + H+ [cytosol] + Pi [cytosol]
   Genes: ABCA1

1832. Extracellular Transport of Sphingomyeline, Active Transport (arm)
   ATP + H2O + SM pool => pmet_SPHMYLN_HsATPte  (cytosol)
   Genes: ABCB1 or ABCC1

1833. Extracellular Transport of Sphingomyeline, Active Transport (No1)
   9.4162e-05 prot_P08183 [extracellular] + pmet_SPHMYLN_HsATPte [cytosol] => ADP [cytosol] + H+ [cytosol] + Pi [cytosol] + SM pool [extracellular]
   Genes: ABCB1

1834. Extracellular Transport of Sphingomyeline, Active Transport (No2)
   9.4162e-05 prot_P33527 [extracellular] + pmet_SPHMYLN_HsATPte [cytosol] => ADP [cytosol] + H+ [cytosol] + Pi [cytosol] + SM pool [extracellular]
   Genes: ABCC1

1835. Transport of Androst-4-Ene-3, 17-Dione, Extracellular (No1)
   4-androstene-3,17-dione [cytosol] + ATP [cytosol] + H2O [cytosol] + 9.4162e-05 prot_P08183 [extracellular] => ADP [cytosol] + H+ [cytosol] + Pi [cytosol] + 4-androstene-3,17-dione [extracellular]
   Genes: ABCB1

1836. Transport of 2-Hydroxyestradiol-17Beta, Extracellular (No1)
   2-hydroxyestradiol-17beta [cytosol] + ATP [cytosol] + H2O [cytosol] + 9.4162e-05 prot_P08183 [extracellular] => ADP [cytosol] + H+ [cytosol] + Pi [cytosol] + 2-hydroxyestradiol-17beta [extracellular]
   Genes: ABCB1

1837. Transport of 2-Methoxyestradiol-17Beta, Extracellular (No1)
   2-methoxyestradiol-17beta [cytosol] + ATP [cytosol] + H2O [cytosol] + 9.4162e-05 prot_P08183 [extracellular] => ADP [cytosol] + H+ [cytosol] + Pi [cytosol] + 2-methoxyestradiol-17beta [extracellular]
   Genes: ABCB1

1838. Transport of 5Alpha-Pregnane-3, 20-Dione, Extracellular (No1)
   5alpha-pregnane-3,20-dione [cytosol] + ATP [cytosol] + H2O [cytosol] + 9.4162e-05 prot_P08183 [extracellular] => ADP [cytosol] + H+ [cytosol] + Pi [cytosol] + 5alpha-pregnane-3,20-dione [extracellular]
   Genes: ABCB1

1839. (reversible) (arm)
   FAD => pmet_HMR_6512_REV  (extracellular)
   Genes: MTREX or PHPT1 or MTMR1 or PLPP1 or TRNT1 or MTMR2 or SGPP1 or MTMR6

1840. (reversible) (No1)
   1.2513e-05 prot_P42285 [extracellular] + pmet_HMR_6512_REV [extracellular] => FAD [cytosol]
   Genes: MTREX

1841. (reversible) (No2)
   1.5432e-05 prot_Q9NRX4 [extracellular] + pmet_HMR_6512_REV [extracellular] => FAD [cytosol]
   Genes: PHPT1

1842. (reversible) (No3)
   2.8607e-07 prot_Q13613 [extracellular] + pmet_HMR_6512_REV [extracellular] => FAD [cytosol]
   Genes: MTMR1

1843. (reversible) (No4)
   7.8468e-07 prot_O14494 [extracellular] + pmet_HMR_6512_REV [extracellular] => FAD [cytosol]
   Genes: PLPP1

1844. (reversible) (No5)
   0.0030864 prot_Q96Q11 [extracellular] + pmet_HMR_6512_REV [extracellular] => FAD [cytosol]
   Genes: TRNT1

1845. (reversible) (No6)
   2.8607e-07 prot_Q13614 [extracellular] + pmet_HMR_6512_REV [extracellular] => FAD [cytosol]
   Genes: MTMR2

1846. (reversible) (No7)
   2.8607e-07 prot_Q9BX95 [extracellular] + pmet_HMR_6512_REV [extracellular] => FAD [cytosol]
   Genes: SGPP1

1847. (reversible) (No8)
   2.8607e-07 prot_Q9Y217 [extracellular] + pmet_HMR_6512_REV [extracellular] => FAD [cytosol]
   Genes: MTMR6

1848. (reversible) (No1)
   GDP [mitochondria] + GTP [cytosol] + 5.2411e-06 prot_P47895 [extracellular] => GDP [cytosol] + GTP [mitochondria]
   Genes: ALDH1A3

1849. (reversible) (arm)
   ADP [peroxisome] + ATP [cytosol] => pmet_HMR_4908_REV [peroxisome]
   Genes: NME1-NME2 or NME3 or NME4 or NME7 or AK9 or NME6 or NME1 or NME2

1850. (reversible) (No1)
   1.0522e-06 prot_Q13232 [extracellular] + pmet_HMR_4908_REV [peroxisome] => ADP [cytosol] + ATP [peroxisome]
   Genes: NME3

1851. (reversible) (No2)
   1.0522e-06 prot_O00746 [extracellular] + pmet_HMR_4908_REV [peroxisome] => ADP [cytosol] + ATP [peroxisome]
   Genes: NME4

1852. (reversible) (No3)
   1.0522e-06 prot_Q9Y5B8 [extracellular] + pmet_HMR_4908_REV [peroxisome] => ADP [cytosol] + ATP [peroxisome]
   Genes: NME7

1853. (reversible) (No4)
   1.0522e-06 prot_Q5TCS8 [extracellular] + pmet_HMR_4908_REV [peroxisome] => ADP [cytosol] + ATP [peroxisome]
   Genes: AK9

1854. (reversible) (No5)
   1.0522e-06 prot_O75414 [extracellular] + pmet_HMR_4908_REV [peroxisome] => ADP [cytosol] + ATP [peroxisome]
   Genes: NME6

1855. (reversible) (No6)
   1.0522e-06 prot_P15531 [extracellular] + pmet_HMR_4908_REV [peroxisome] => ADP [cytosol] + ATP [peroxisome]
   Genes: NME1

1856. (reversible) (No7)
   1.0522e-06 prot_P22392 [extracellular] + pmet_HMR_4908_REV [peroxisome] => ADP [cytosol] + ATP [peroxisome]
   Genes: NME2

1857. HMR_2412
   (4Z,7Z,10Z,13Z,16Z)-docosapentaenoyl-CoA [cytosol] => (4Z,7Z,10Z,13Z,16Z)-docosapentaenoyl-CoA [peroxisome]

1858. (reversible)
   (4Z,7Z,10Z,13Z,16Z)-docosapentaenoyl-CoA [peroxisome] => (4Z,7Z,10Z,13Z,16Z)-docosapentaenoyl-CoA [cytosol]

1859. Transport of Docosapentenoylcoa into Peroxisomes.
   (4Z,7Z,10Z,13Z,16Z)-docosapentaenoyl-CoA [cytosol] + ATP [cytosol] + H2O [cytosol] => (4Z,7Z,10Z,13Z,16Z)-docosapentaenoyl-CoA [peroxisome] + ADP [cytosol] + H+ [cytosol] + Pi [cytosol]
   Genes: ABCD1 and ABCD2

1860. HMR_1622
   3alpha,7alpha,12alpha-trihydroxy-5beta-cholestanate [cytosol] + ATP [cytosol] + H2O [cytosol] => 3alpha,7alpha,12alpha-trihydroxy-5beta-cholestanate [peroxisome] + ADP [cytosol] + Pi [cytosol]
   Genes: ABCD3

1861. HMR_1656
   choloyl-CoA [cytosol] => choloyl-CoA [peroxisome]

1862. (reversible)
   choloyl-CoA [peroxisome] => choloyl-CoA [cytosol]

1863. HMR 7758
   choloyl-CoA [cytosol] + H+ [inner mitochondria] => choloyl-CoA [mitochondria] + H+ [mitochondria]
   Genes: DBI

1864. ATP-Binding Cassette (ABC) Tcdb:3.A.1.203.3
   ATP [cytosol] + choloyl-CoA [cytosol] + H2O [cytosol] => ADP [cytosol] + choloyl-CoA [peroxisome] + H+ [cytosol] + Pi [cytosol]
   Genes: ABCD1

1865. HMR_1695
   3alpha,7alpha-dihydroxy-5beta-cholestanate [cytosol] => 3alpha,7alpha-dihydroxy-5beta-cholestanate [endoplasmic reticulum]

Subsystem: Transport reactions